mergedModel (LewisLabUCSD/celegans_reconciliation): Glycine, serine and threonine metabolism
Organism: Caenorhabditis elegans
26 reactions and 26 genes.

reaction | equation | compartment | EC | gene rule | PMID
ATP:(R)-glycerate 3-phosphotransferase | ATP + D-glycerate => ADP + H+ + 3-Phospho-D-glycerate | cytosol | - | C13B9.2 [WBGene00015733] | -
3-Phospho-D-glycerate:NAD+ 2-oxidoreductase | Nicotinamide adenine dinucleotide + 3-Phospho-D-glycerate <=> H+ + Nicotinamide adenine dinucleotide - reduced + 3-Phosphohydroxypyruvate | cytosol | - | phdh-1 [WBGene00007836] | -
3-Phosphoserine:2-oxoglutarate aminotransferase | L-Glutamate + 3-Phosphohydroxypyruvate <=> 2-Oxoglutarate + O-Phospho-L-serine | cytosol | - | F26H9.5 [WBGene00009177] | -
O-phospho-L-serine phosphohydrolase | H2O + O-Phospho-L-serine => Phosphate + L-Serine | cytosol | - | Y62E10A.13 [WBGene00013379] | -
L-Serine:pyruvate aminotransferase | Pyruvate + L-Serine <=> L-Alanine + Hydroxypyruvate | cytosol | - | agxt-1 [WBGene00011767] | -
L-serine ammonia-lyase | L-Serine => Pyruvate + Ammonium | cytosol | - | srdh-1 [WBGene00010456] or Y51H7C.9 [WBGene00021787] | -
L-serine hydro-lyase (adding homocysteine | L-Serine + L-Homocysteine <=> H2O + L-Cystathionine | cytosol | - | cbs-1 [WBGene00013866] or cbs-2 [WBGene00018783] | -
L-cystathionine cysteine-lyase (deaminating, 2-oxobutanoate-forming) | H2O + L-Cystathionine => Ammonium + 2-Oxobutanoate + L-Cysteine | cytosol | - | cbl-1 [WBGene00007533] or cth-1 [WBGene00009048] or cth-2 [WBGene00022856] | -
L-threonine ammonia-lyase (2-oxobutanoate-forming) | L-Threonine => Ammonium + 2-Oxobutanoate | cytosol | - | srdh-1 [WBGene00010456] or Y51H7C.9 [WBGene00021787] | -
5,10-Methylenetetrahydrofolate:glycine hydroxymethyltransferase | L-Serine + 5,6,7,8-Tetrahydrofolate <=> H2O + Glycine + 5,10-Methylenetetrahydrofolate | mitochondrion | - | mel-32 [WBGene00003214] | -
glycine:lipoylprotein oxidoreductase (decarboxylating and acceptor-aminomethylating) | H+ + Glycine + Lipoylprotein => CO2 + S-Aminomethyldihydrolipoylprotein | mitochondrion | - | gldc-1 [WBGene00020022] and (gcsh-1 [WBGene00008354] or gcsh-2 [WBGene00009918]) | -
S-aminomethyldihydrolipoylprotein:(6S)-tetrahydrofolate aminomethyltransferase (ammonia-forming) | 5,6,7,8-Tetrahydrofolate + S-Aminomethyldihydrolipoylprotein => Ammonium + 5,10-Methylenetetrahydrofolate + Dihydrolipolprotein | mitochondrion | - | gcst-1 [WBGene00017765] and (gcsh-1 [WBGene00008354] or gcsh-2 [WBGene00009918]) | -
dihydrolipoylprotein:NAD+ oxidoreductase | Nicotinamide adenine dinucleotide + Dihydrolipolprotein <=> Nicotinamide adenine dinucleotide - reduced + H+ + Lipoylprotein | mitochondrion | - | dld-1 [WBGene00010794] and (gcsh-1 [WBGene00008354] or gcsh-2 [WBGene00009918]) | -
Acetyl-CoA:glycine C-acetyltransferase | Acetyl-CoA + Glycine <=> Coenzyme A + L-2-Amino-3-oxobutanoate | mitochondrion | - | T25B9.1 [WBGene00012007] | -
L-Threonine:NAD+ oxidoreductase | Nicotinamide adenine dinucleotide + L-Threonine <=> Nicotinamide adenine dinucleotide - reduced + H+ + L-2-Amino-3-oxobutanoate | mitochondrion | - | F08F3.4 [WBGene00017262] | -
L-2-Amino-3-oxobutanoic acid decarboxylation | H+ + L-2-Amino-3-oxobutanoate => CO2 + Aminoacetone | mitochondrion | - | NA | -
aminoacetone:oxygen oxidoreductase(deaminating) | H2O + O2 + Aminoacetone => Ammonium + Methylglyoxal + Hydrogen peroxide | mitochondrion | - | amx-2 [WBGene00000138] | -
L-threonine acetaldehyde-lyase (glycine-forming) | L-Threonine <=> Acetaldehyde + Glycine | mitochondrion | - | R102.4 [WBGene00011291] | -
choline:acceptor 1-oxidoreductase | Choline + Flavin adenine dinucleotide oxidized <=> Betaine aldehyde + Flavin adenine dinucleotide reduced | mitochondrion | - | chdh-1 [WBGene00007917] | -
p-Cumic alcohol:NADP+ oxidoreductase | Nicotinamide adenine dinucleotide + H2O + Betaine aldehyde => Nicotinamide adenine dinucleotide - reduced + 2 H+ + Glycine betaine | mitochondrion | - | alh-9 [WBGene00000115] | -
p-Cumic alcohol:NADP+ oxidoreductase | H2O + Nicotinamide adenine dinucleotide phosphate + Betaine aldehyde => 2 H+ + Nicotinamide adenine dinucleotide phosphate - reduced + Glycine betaine | mitochondrion | - | alh-9 [WBGene00000115] | -
L-threonine acetaldehyde-lyase (glycine-forming) | L-Threonine <=> Acetaldehyde + Glycine | cytosol | - | R102.4 [WBGene00011291] | -
L-Allothreonine acetaldehyde-lyase | L-Allo-threonine <=> Acetaldehyde + Glycine | cytosol | - | R102.4 [WBGene00011291] | -
glycine:oxygen oxidoreductase (deaminating) | H2O + O2 + Glycine => Hydrogen peroxide + Ammonium + Glyoxylate | cytosol | - | daao-1 [WBGene00022076] | -
L-Serine:pyruvate aminotransferase | Pyruvate + L-Serine <=> L-Alanine + Hydroxypyruvate | mitochondrion | - | agxt-1 [WBGene00011767] | -
aminoacetone:oxygen oxidoreductase (deaminating) | H2O + O2 + Aminoacetone => Methylglyoxal + Hydrogen peroxide + Ammonium | cytosol | - | amx-2 [WBGene00000138] | -